Sulfur metabolism - Chlamydia trachomatis L2/434/Bu
KEGG pathway ctb00920
Organism: Chlamydia trachomatis L2/434/Bu (Prokaryotes > Bacteria > Chlamydiota > Chlamydia)
Derived from the reference map by orthology, which does not show that the pathway is active here.
Class: Metabolism > Energy metabolism

Reactions
* Sulfite <=> Hydrogen sulfide. Hydrogen sulfide + 3 NADP+ + 3 H2O <=> Sulfite + 3 NADPH + 3 H+ (R00858, EC 1.8.1.2). Catalysed by sulfite reductase (NADPH) flavoprotein alpha-component: CTL0694.
* 3'-Phosphoadenylyl sulfate => Adenylyl sulfate. 3'-Phosphoadenylyl sulfate + H2O <=> Adenylyl sulfate + Orthophosphate (R00508, EC 3.1.3.7). Catalysed by 3'(2'), 5'-bisphosphate nucleotidase: cysQ (CTL0143).
